One subsystem of AGORA2 Escherichia coli DEC2C, a genome-scale metabolic model of Escherichia coli DEC2C, version 2.01: 12 reactions and 19 genes.

1. Alanine Racemase, EC 5.1.1.1
   L-alanine <=> D-alanine  (cytosol)
   Genes: 868140.3.1269.peg or 868140.3.4742.peg

2. D-alanine--D-alanine ligase (EC 6.3.2.4)
   2 D-alanine + ATP => ADP + D-Alanyl-D-alanine + H+ + phosphate  (cytosol)

3. D-Amino acid dehydrogenase, EC 1.4.99.1
   D-alanine + FAD + H2O => FADH2 + Ammonium + Pyruvate  (cytosol)
   Genes: BF07_RS18495 or WP_001266920.1

4. N-Acetyl-L-Aspartate Amidohydrolase, EC 3.5.1.15
   N-acetyl-L-aspartate(2-) + H2O => Acetate + L-aspartate  (cytosol)
   Genes: BF07_RS14915

5. Argininosuccinate Synthase, EC 6.3.4.5
   L-aspartate + ATP + L-citrulline => AMP + N(omega)-(L-Arginino)succinate + H+ + Diphosphate  (cytosol)
   Genes: 868140.3.3713_23.peg

6. Argininosuccinate Lyase, EC 4.3.2.1
   N(omega)-(L-Arginino)succinate <=> L-arginine + Fumarate  (cytosol)
   Genes: 868140.3.1230_25.peg or 868140.3.4614_26.peg

7. Asparagine Synthase (Glutamine-Hydrolysing), EC 6.3.5.4
   L-aspartate + ATP + L-glutamine + H2O => AMP + L-asparagine + L-glutamate + H+ + Diphosphate  (cytosol)
   Genes: 868140.3.619_11.peg

8. L Aspartate ammonia ligase ADP forming
   L-aspartate + ATP + Ammonium <=> ADP + L-asparagine + H+ + phosphate  (cytosol)
   Genes: BF07_RS08415

9. L-Asparagine Amidohydrolase / Cyanoamino Acid Metabolism / Nitrogen Metabolism Ec:3.5.1.1 Ec:3.5.1.38
   L-asparagine + H2O => L-aspartate + Ammonium  (cytosol)
   Genes: 868140.3.2074_16.peg or 868140.3.3371_15.peg

10. asparagine synthetase, EC 6.3.1.1
   L-aspartate + ATP + Ammonium => AMP + L-asparagine + H+ + Diphosphate  (cytosol)
   Genes: 868140.3.4359.peg

11. L-aspartase, EC 4.3.1.1
   L-aspartate => Fumarate + Ammonium  (cytosol)
   Genes: BF07_RS01940 or WP_000069437.1

12. Aspartate Transaminase, EC 2.6.1.1
   2-Oxoglutarate + L-aspartate <=> L-glutamate + Oxaloacetate  (cytosol)
   Genes: 868140.3.1583.peg or 868140.3.3074.peg or 868140.3.3075.peg or 868140.3.997.peg

Genes: 868140.3.1269.peg, 868140.3.4742.peg, 868140.3.1230_25.peg, 868140.3.4614_26.peg, 868140.3.3713_23.peg, 868140.3.619_11.peg, 868140.3.4359.peg, BF07_RS08415, BF07_RS01940, WP_000069437.1, 868140.3.1583.peg, 868140.3.3074.peg, 868140.3.3075.peg, 868140.3.997.peg, BF07_RS18495, WP_001266920.1, BF07_RS14915, 868140.3.2074_16.peg, 868140.3.3371_15.peg

Subsystem: Alanine and aspartate metabolism